Eremothecium_SEED_model (BioSystemsUM/merlinv4_paper): Folate biosynthesis
Organism: an organism or community that the file does not name
10 reactions and 7 genes.
The model file names no subsystems; reactions are grouped by the subsystem or pathway that their identifiers have in BiGG, VMH, KEGG or MetaCyc, so a group may be only a fragment of its pathway.

1. 2 amino 4 hydroxy 6 hydroxymethyl 7 8 dihydropteridine diphosphate 4 aminobenzoate 2 amino 4 hydroxydihydropteridine 6 methenyltransferase (rxn02201_c0), EC 2.5.1.15
   ABEE + 2-Amino-4-hydroxy-6-hydroxymethyl-7-8-dihydropteridinediphosphate -> PPi + H+ + Dihydropteroate  (cytosol_0)
   Genes: genemark_Scaffold_608-abinit-gene-0.23-mRNA-1

2. 2 amino 4 hydroxy 6 hydroxymethyl 7 8 dihydropteridine 4 aminobenzoate 2 amino 4 hydroxydihydropteridine 6 methenyltransferase (rxn02200_c0), EC 2.5.1.15
   ABEE + 6-hydroxymethyl dihydropterin <-> H2O + Dihydropteroate  (cytosol_0)
   Genes: genemark_Scaffold_608-abinit-gene-0.23-mRNA-1

3. 7,8-dihydropteroate:L-glutamate ligase (ADP-forming) (rxn01603_c0), EC 6.3.2.12, 6.3.2.17
   ATP + L-Glutamate + Dihydropteroate -> ADP + Phosphate + H+ + Dihydrofolate  (cytosol_0)
   Genes: (genemark_Scaffold_89-abinit-gene-0.34-mRNA-1 or maker_Scaffold_2187-snap-gene-0.47-mRNA-1) and (maker_Scaffold_2187-snap-gene-0.47-mRNA-1 or genemark_Scaffold_89-abinit-gene-0.34-mRNA-1)

4. 2 amino 4 hydroxy 6 D erythro 1 2 3 trihydroxypropyl 7 8 dihydropteridine glycolaldehyde lyase (rxn02504_c0), EC 4.1.2.25
   Dihydroneopterin <-> Glycolaldehyde + 6-hydroxymethyl dihydropterin  (cytosol_0)
   Genes: maker_Scaffold_1351-augustus-gene-0.52-mRNA-1

5. chorismate:L-glutamine aminotransferase (rxn01257_c0), EC 2.6.1.85
   L-Glutamine + Chorismate <-> L-Glutamate + ADC  (cytosol_0)
   Genes: genemark_Scaffold_325-abinit-gene-0.38-mRNA-1 or genemark_Scaffold_552-abinit-gene-0.17-mRNA-1 or genemark_Scaffold_325-abinit-gene-0.38-mRNA-1

6. Tetrahydrofolate:L-glutamate gamma-ligase (ADP-forming) (rxn00689_c0), EC 6.3.2.17
   ATP + L-Glutamate + Tetrahydrofolate -> ADP + Phosphate + H+ + THF-L-glutamate  (cytosol_0)
   Genes: (genemark_Scaffold_89-abinit-gene-0.34-mRNA-1 or maker_Scaffold_2187-snap-gene-0.47-mRNA-1) and (maker_Scaffold_2187-snap-gene-0.47-mRNA-1 or genemark_Scaffold_89-abinit-gene-0.34-mRNA-1)

7. GTP 8 9 hydrolase (rxn00302_c0), EC 3.5.4.16
   H2O + GTP -> Formamidopyrimidine nucleoside triphosphate  (cytosol_0)
   Genes: augustus_masked_Scaffold_899-abinit-gene-0.23-mRNA-1

8. formamidopyrimidine nucleoside triphosphate amidohydrolase (rxn03419_c0), EC 3.5.4.16
   H2O + Formamidopyrimidine nucleoside triphosphate <-> Formate + H+ + 2,5-Diaminopyrimidine nucleoside triphosphate  (cytosol_0)
   Genes: augustus_masked_Scaffold_899-abinit-gene-0.23-mRNA-1

9. 2 5 Diaminopyrimidine nucleoside triphosphate mutase (rxn03421_c0), EC 3.5.4.16
   2,5-Diaminopyrimidine nucleoside triphosphate <-> 2,5-Diamino-6-(5'-triphosphoryl-3',4'-trihydroxy-2'-oxopentyl)- amino-4-oxopyrimidine  (cytosol_0)
   Genes: augustus_masked_Scaffold_899-abinit-gene-0.23-mRNA-1

10. 2 Amino 4 hydroxy 6 erythro 1 2 3 trihydroxypropyl dihydropteridine triphosphate hydrolase (rxn03174_c0), EC 3.5.4.16
   2,5-Diamino-6-(5'-triphosphoryl-3',4'-trihydroxy-2'-oxopentyl)- amino-4-oxopyrimidine -> H2O + 7,8-Dihydroneopterin 3'-triphosphate  (cytosol_0)
   Genes: augustus_masked_Scaffold_899-abinit-gene-0.23-mRNA-1